# Galactose metabolism - Halomonas sp. A3H3
KEGG pathway haah00052
Organism: Halomonas sp. A3H3 (Prokaryotes > Bacteria > other Gammaproteobacteria > Halomonas)
Projected from a reference pathway through KEGG orthologs, so not all of it need apply to this organism.
Only part of this genome's gene assignments is listed here.
Class: Metabolism > Carbohydrate metabolism

Reactions:
* D-Galactose <=> alpha-D-Galactose (R10619, EC 5.1.3.3). Catalysed by aldose 1-epimerase: mro (HALA3H3_530002).
* 2-Dehydro-3-deoxy-6-phospho-D-galactonate => D-Glyceraldehyde 3-phosphate. 2-Dehydro-3-deoxy-6-phospho-D-galactonate <=> Pyruvate + D-Glyceraldehyde 3-phosphate (R01064, EC 4.1.2.21). Catalysed by 2-dehydro-3-deoxyphosphogalactonate aldolase: dgoA (HALA3H3_800104).
* Galactitol => D-Tagatose. Galactitol + NAD+ <=> D-Tagatose + NADH + H+ (R02928, EC 1.1.1.16). Catalysed by galactitol 2-dehydrogenase / sorbitol dehydrogenase: polS (HALA3H3_30139).
* D-Tagatose 6-phosphate <=> D-Tagatose 1,6-bisphosphate. D-Tagatose 6-phosphate + ATP <=> D-Tagatose 1,6-bisphosphate + ADP (R03236, EC 2.7.1.11). Catalysed by ATP-dependent phosphofructokinase / diphosphate-dependent phosphofructokinase: HALA3H3_900025.
* D-Galactose => D-Galactono-1,4-lactone. D-Galactose + NAD+ <=> D-Galactono-1,4-lactone + NADH + H+ (R01094, EC 1.1.1.48). Catalysed by D-galactose 1-dehydrogenase: araA (HALA3H3_510111).
* D-Galactose => D-Galactono-1,4-lactone. D-Galactose + NADP+ <=> D-Galactono-1,4-lactone + NADPH + H+ (R01097, EC 1.1.1.48). Catalysed by D-galactose 1-dehydrogenase: araA.
* alpha-D-Glucose <=> alpha-D-Glucose 6-phosphate. ATP + alpha-D-Glucose <=> ADP + alpha-D-Glucose 6-phosphate (R01786, EC 2.7.1.2). Catalysed by glucokinase: glk (HALA3H3_800110).
* Sucrose => D-Glucose + D-Fructose. Sucrose + H2O <=> D-Fructose + D-Glucose (R00801, EC 3.2.1.20). Catalysed by alpha-glucosidase: HALA3H3_50036.
* D-Glucose 1-phosphate <=> UDP-glucose. UTP + D-Glucose 1-phosphate <=> Diphosphate + UDP-glucose (R00289, EC 2.7.7.9). Catalysed by UTP--glucose-1-phosphate uridylyltransferase: galF (HALA3H3_880099).
* D-Glucose 1-phosphate <=> alpha-D-Glucose 6-phosphate (R00959, EC 5.4.2.2). Catalysed by phosphoglucomutase: pgm (HALA3H3_970027); phosphomannomutase / phosphoglucomutase: algC (HALA3H3_210138).

Modules complete in this genome:
* Galactonate degradation, De Ley-Doudoroff pathway, galactonate => glycerate-3P (M00552)
